EMBL GEMs Enterorhabdus caecimuris B7: Amino Acid Metabolism
Organism: Enterorhabdus caecimuris B7
9 reactions and 7 genes.
The model file names no subsystems; reactions are grouped by the subsystem or pathway that their identifiers have in BiGG, VMH, KEGG or MetaCyc, so a group may be only a fragment of its pathway.

reaction | equation | compartment | EC | gene rule | PMID
Citramalate synthase | Acetyl-CoA + H2O + Pyruvate => CoA + H+ + Citramalate | cytosol | - | cimA [WP_016308519_1] | -
Citramalate dehydratase | Citramalate <=> H2O + Citraconate | cytosol | - | - | -
3-methylmalate hydratase | H2O + Citraconate <=> D-erythro-3-Methylmalate | cytosol | 4.2.1.35 | - | -
3-methylmalate dehydrogenase | NAD+ + D-erythro-3-Methylmalate => H+ + NADH + 2-methyl-3-oxosuccinate | cytosol | 1.1.1 | leuB [WP_016309513_1] | -
2-methyl-3-oxosuccinate decarboxylation | H+ + 2-methyl-3-oxosuccinate => 2-Oxobutanoate + CO2 | cytosol | 4.1.1.3 | none (spontaneous) | -
LL-diaminopimelate aminotransferase | LL-2,6-Diaminoheptanedioate + 2-Oxoglutarate => L-Glutamate + H+ + H2O + 2,3,4,5-Tetrahydrodipicolinate | cytosol | 2.6.1.83 | C811_RS06665 [WP_016308747_1] | -
Ornithine transacetylase | N2-Acetyl-L-ornithine + L-Glutamate <=> N-Acetyl-L-glutamate + Ornithine | cytosol | 2.3.1.35 | argJ [WP_016310442_1] | -
Phenylacetate-CoA ligase (hydroxyphenylacetate) | ATP + CoA + 4-Hydroxyphenylacetate => AMP + Diphosphate + 4 Hydroxyphenylacetyl CoA C29H42N7O18P3S | cytosol | 6.2.1.- | C811_RS12475 [WP_016310013_1] or C811_RS06745 [WP_031324835_1] or WP_031324839.1 | -
Phenylacetate-CoA ligase (indoleacetate) | ATP + CoA + Indole 3 acetate => AMP + Diphosphate + S-2-(indol-3-yl)acetyl-CoA | cytosol | - | C811_RS12475 [WP_016310013_1] or C811_RS06745 [WP_031324835_1] or WP_031324839.1 | -

Genes: leuB, cimA, C811_RS06665, argJ, C811_RS12475, C811_RS06745, WP_031324839.1